Aminoacyl-tRNA biosynthesis in Belliella baltica (strain DSM 15883 / CIP 108006 / LMG 21964 / BA134)
Subsystem of Path2Models BMID000000142667, a genome-scale metabolic model of Belliella baltica (strain DSM 15883 / CIP 108006 / LMG 21964 / BA134). It holds 23 reactions and 25 genes.
The model assigns no subsystems; reactions are grouped by the KEGG pathway of their KEGG reaction, so a group may be only a fragment of its pathway. Arrows are two-way because the pipeline did not curate directions.

1. 10-Formyltetrahydrofolate:L-methionyl-tRNA N-formyltransferase, EC 2.1.2.9
   (6S)-5,6,7,8-tetrahydrofolate + N-formylmethionyl-tRNA(fMet) <-> 10-formyltetrahydrofolate(2-) + Met-tRNA(Met)  (intracellular)
   Genes: Belba_3549
   KEGG R03940

2. L-Methionine:tRNAMet ligase (AMP-forming), EC 6.1.1.10
   H(+) + diphosphate(3-) + AMP + Met-tRNA(Met) <-> ATP + L-methionine zwitterion + tRNA(Met)  (intracellular)
   Genes: Belba_3128
   KEGG R03659

3. L-Cysteine:tRNA(Cys) ligase (AMP-forming), EC 6.1.1.16
   H(+) + ATP + L-cysteine zwitterion + tRNA(Cys) <-> diphosphate(3-) + AMP + L-cysteinyl-tRNA(Cys)  (intracellular)
   Genes: Belba_0325
   KEGG R03650

4. L-glutamate:tRNA(Glu) ligase (AMP-forming), EC 6.1.1.17, 6.1.1.24
   ATP + L-glutamate + tRNA(Glu) <-> diphosphate(3-) + AMP + L-glutamyl-tRNA(Glu)  (intracellular)
   Genes: Belba_1238 or Belba_3092
   KEGG R05578

5. Glu-tRNA(Gln):L-glutamine amido-ligase(ADP-forming), EC 6.3.5.7
   H2O + ATP + L-glutamine zwitterion + L-glutamyl-tRNA(Glu) <-> 2 H(+) + ADP + L-glutamate + Gln-tRNA(Gln) + phosphate  (intracellular)
   Genes: Belba_0110 or Belba_2427 or Belba_2636
   KEGG R03905

6. Asp-tRNA(Asn):L-glutamine amido-ligase (ADP-forming), EC 6.3.5.6
   H2O + ATP + L-glutamine zwitterion + L-aspartyl-tRNA(Asn) <-> 2 H(+) + ADP + L-glutamate + Asn-tRNA(Asn) + phosphate  (intracellular)
   Genes: Belba_0110 or Belba_2427 or Belba_2636
   KEGG R04212

7. L-Asparagine:tRNA(Asn) ligase (AMP-forming), EC 6.1.1.22
   H(+) + diphosphate(3-) + AMP + Asn-tRNA(Asn) <-> L-asparagine zwitterion + ATP + tRNA(Asn)  (intracellular)
   Genes: Belba_1914
   KEGG R03648

8. L-Isoleucine:tRNA(Ile) ligase (AMP-forming), EC 6.1.1.5
   H(+) + diphosphate(3-) + AMP + L-isoleucyl-tRNA(Ile) <-> L-isoleucine zwitterion + ATP + tRNA(Ile)  (intracellular)
   Genes: Belba_0616
   KEGG R03656

9. L-Histidine:tRNA(His) ligase (AMP-forming), EC 6.1.1.21
   H(+) + diphosphate(3-) + AMP + L-histidyl-tRNA(His) <-> L-histidine zwitterion + ATP + tRNA(His)  (intracellular)
   Genes: Belba_0054
   KEGG R03655

10. L-Phenylalanine:tRNA(Ala) ligase (AMP-forming), EC 6.1.1.20
   H(+) + diphosphate(3-) + AMP + L-phenylalanyl-tRNA(Phe) <-> ATP + tRNA(Phe) + L-phenylalanine  (intracellular)
   Genes: Belba_0024 or Belba_0746
   KEGG R03660

11. L-Arginine:tRNA(Arg) ligase (AMP-forming), EC 6.1.1.19
   2 H(+) + diphosphate(3-) + AMP + Arg-tRNA(Arg) <-> ATP + L-argininium(1+) + tRNA(Arg)  (intracellular)
   Genes: Belba_2232
   KEGG R03646

12. glycine:tRNA(Gly) ligase (AMP-forming), EC 6.1.1.14
   H(+) + diphosphate(3-) + AMP + glycyl-tRNA(Gly) <-> glycine + ATP + tRNA(Gly)  (intracellular)
   Genes: Belba_1215
   KEGG R03654

13. L-Aspartate:tRNA(Asp) ligase (AMP-forming), EC 6.1.1.12, 6.1.1.23
   ATP + L-aspartate(1-) + tRNA(Asp) <-> diphosphate(3-) + AMP + L-aspartyl-tRNA(Asn)  (intracellular)
   Genes: Belba_1392
   KEGG R05577

14. L-Serine:tRNA(Ser) ligase (AMP-forming), EC 6.1.1.11
   H(+) + diphosphate(3-) + AMP + L-seryl-tRNA(Ser) <-> ATP + L-serine + tRNA(Ser)  (intracellular)
   Genes: Belba_0549
   KEGG R03662

15. L-serine:tRNASec ligase (AMP-forming), EC 6.1.1.11
   H(+) + ATP + L-serine + tRNA(Sec) <-> diphosphate(3-) + AMP + L-seryl-tRNA(Sec)  (intracellular)
   Genes: Belba_0549
   KEGG R08218

16. L-Valine:tRNAVal ligase (AMP-forming), EC 6.1.1.9
   H(+) + diphosphate(3-) + AMP + L-valyl-tRNA(Val) <-> L-valine zwitterion + ATP + tRNA(Val)  (intracellular)
   Genes: Belba_3615
   KEGG R03665

17. L-Alanine:tRNA(Ala) ligase (AMP-forming), EC 6.1.1.7
   H(+) + diphosphate(3-) + AMP + Ala-tRNA(Ala) <-> ATP + L-alanine zwitterion + tRNA(Ala)  (intracellular)
   Genes: Belba_2635
   KEGG R03038

18. L-Lysine:tRNALys ligase (AMP-forming), EC 6.1.1.6
   H(+) + ATP + L-lysinium(1+) + MNXM95609 <-> diphosphate(3-) + AMP + L-lysyl-tRNA(Lys)  (intracellular)
   Genes: Belba_2273
   KEGG R03658

19. L-Leucine:tRNA(Leu) ligase (AMP-forming), EC 6.1.1.4
   H(+) + diphosphate(3-) + AMP + Leu-tRNA(Leu) <-> L-leucine zwitterion + ATP + tRNA(Leu)  (intracellular)
   Genes: Belba_0205
   KEGG R03657

20. L-Threonine:tRNA(Thr) ligase (AMP-forming), EC 6.1.1.3
   H(+) + diphosphate(3-) + AMP + L-threonyl-tRNA(Thr) <-> L-threonine zwitterion + ATP + tRNA(Thr)  (intracellular)
   Genes: Belba_2732
   KEGG R03663

21. L-Tryptophan -tRNA(Trp) ligase (AMP-forming), EC 6.1.1.2
   H(+) + diphosphate(3-) + AMP + L-tryptophyl-tRNA(Trp) <-> ATP + tRNA(Trp) + L-tryptophan zwitterion  (intracellular)
   Genes: Belba_3048
   KEGG R03664

22. L-Tyrosine:tRNA(Tyr) ligase (AMP-forming), EC 6.1.1.1
   H(+) + diphosphate(3-) + AMP + L-tyrosyl-tRNA(Tyr) <-> ATP + L-tyrosine zwitterion + tRNA(Tyr)  (intracellular)
   Genes: Belba_3004
   KEGG R02918

23. L-proline:tRNA(Pro) ligase (AMP-forming), EC 6.1.1.15
   H(+) + diphosphate(3-) + AMP + L-prolyl-tRNA(Pro) <-> L-proline + ATP + tRNA(Pro)  (intracellular)
   Genes: Belba_0154
   KEGG R03661

Genes: Belba_3549, Belba_1238, Belba_3092, Belba_0616, Belba_1914, Belba_0054, Belba_0024, Belba_0746, Belba_2232, Belba_0325, Belba_1215, Belba_1392, Belba_0549, Belba_3128, Belba_3615, Belba_2635, Belba_2273, Belba_0205, Belba_2732, Belba_3048, Belba_3004, Belba_0154, Belba_0110, Belba_2427, Belba_2636